Cardiolipin Biosynthesis CL(18:1(9Z)/18:1(9Z)/20:1(11Z)/22:1(13Z)) (SMP0099373, PW100396)

Organism: Drosophila melanogaster
Category: Metabolic

Summary
Cardiolipin (CL) is an important component of the inner mitochondrial membrane where it constitutes about 20% of the total lipid composition. It is essential for the optimal function of numerous enzymes that are involved in mitochondrial energy metabolism (Wikipedia). Cardiolipin biosynthesis occurs mainly in the mitochondria, but there also exists an alternative synthesis route for CDP-diacylglycerol that takes place in the endoplasmic reticulum. This second route may supplement this pathway. All membrane-localized enzymes are coloured dark green in the image. First, dihydroxyacetone phosphate (or glycerone phosphate) from glycolysis is used by the cytosolic enzyme glycerol-3-phosphate dehydrogenase [NAD(+)] to synthesize sn-glycerol 3-phosphate. Second, the mitochondrial outer membrane enzyme glycerol-3-phosphate acyltransferase esterifies an acyl-group to the sn-1 position of sn-glycerol 3-phosphate to form 1-acyl-sn-glycerol 3-phosphate (lysophosphatidic acid or LPA). Third, the enzyme 1-acyl-sn-glycerol-3-phosphate acyltransferase converts LPA into phosphatidic acid (PA or 1,2-diacyl-sn-glycerol 3-phosphate) by esterifying an acyl-group to the sn-2 position of the glycerol backbone. PA is then transferred to the inner mitochondrial membrane to continue cardiolipin synthesis. Fourth, magnesium-dependent phosphatidate cytidylyltransferase catalyzes the conversion of PA into CDP-diacylglycerol. Fifth, CDP-diacylglycerol--glycerol-3-phosphate 3-phosphatidyltransferase synthesizes phosphatidylglycerophosphate (PGP). Sixth, phosphatidylglycerophosphatase and protein-tyrosine phosphatase dephosphorylates PGP to form phosphatidylglycerol (PG). Last, cardiolipin synthase catalyzes the synthesis of cardiolipin by transferring a phosphatidyl group from a second CDP-diacylglycerol to PG. It requires a divalent metal cation cofactor.

Reactions
1. NADH + Dihydroxyacetone phosphate + Hydrogen Ion => NAD + Glycerol 3-phosphate; catalyst: Glycerol-3-phosphate dehydrogenase [NAD(+)], cytoplasmic (Gpdh)
2. Oleoyl-CoA + Glycerol 3-phosphate => Coenzyme A + LPA(18:1(9Z)/0:0); catalyst: BcDNA.GH07066 (mino)
3. LPA(18:1(9Z)/0:0) + Oleoyl-CoA => Coenzyme A + PA(18:1(9Z)/18:1(9Z)); catalyst: 1-acyl-sn-glycerol-3-phosphate acyltransferase (Agpat1)
4. Transport: PA(18:1(9Z)/18:1(9Z)) [Mitochondrial Outer Membrane] => PA(18:1(9Z)/18:1(9Z)) [Mitochondrial Inner Membrane]
5. Cytidine triphosphate + PA(18:1(9Z)/18:1(9Z)) => CDP-DG(18:1(9Z)/18:1(9Z)) + Pyrophosphate; catalyst: Phosphatidate cytidylyltransferase (CdsA-RA); EC 2.7.7.41
6. CDP-DG(18:1(9Z)/18:1(9Z)) + Glycerol 3-phosphate => Cytidine monophosphate + PGP(18:1(9Z)/18:1(9Z)); catalyst: CDP-diacylglycerol--glycerol-3-phosphate 3-phosphatidyltransferase (PL D); EC 2.7.8.5
7. Water + PGP(18:1(9Z)/18:1(9Z)) => PG(18:1(9Z)/18:1(9Z)) + Phosphate; catalyst: Phosphatidylglycerophosphatase and protein-tyrosine phosphatase 1 (PTPMT1)
8. PG(18:1(9Z)/18:1(9Z)) + CDP-DG(20:1(11Z)/22:1(13Z)) => Cytidine monophosphate + CL(18:1(9Z)/18:1(9Z)/20:1(11Z)/22:1(13Z)); catalyst: Probable cardiolipin synthase (CMP-forming) (CLS)

Linked pathways
Glycolysis via Dihydroxyacetone phosphate

Proteins
Phosphatidate cytidylyltransferase (CdsA-RA, B6IDT4); BcDNA.GH07066 (mino, Q9Y137); 1-acyl-sn-glycerol-3-phosphate acyltransferase (Agpat1, Q9VYJ4); Glycerol-3-phosphate dehydrogenase [NAD(+)], cytoplasmic (Gpdh, Q9VML0); CDP-diacylglycerol--glycerol-3-phosphate 3-phosphatidyltransferase (PL D, Q9VE36); Phosphatidylglycerophosphatase and protein-tyrosine phosphatase 1 (PTPMT1, Q9VCI6); Probable cardiolipin synthase (CMP-forming) (CLS, Q9VBN4)

Metabolites
CDP-DG(18:1(9Z)/18:1(9Z)); CDP-DG(20:1(11Z)/22:1(13Z)); CL(18:1(9Z)/18:1(9Z)/20:1(11Z)/22:1(13Z)); Coenzyme A; Cytidine monophosphate; Cytidine triphosphate; Dihydroxyacetone phosphate; Glycerol 3-phosphate; Hydrogen Ion; LPA(18:1(9Z)/0:0); NAD; NADH; Oleoyl-CoA; PA(18:1(9Z)/18:1(9Z)); PG(18:1(9Z)/18:1(9Z)); PGP(18:1(9Z)/18:1(9Z)); Phosphate; Pyrophosphate; Water